Fatty Acid Degradation in an organism or community that the file does not name
Subsystem of N2E2_metabolic_model_Dmed_v2_KBase_model (oerbilgin/sandbox), a genome-scale metabolic model of an organism or community that the file does not name. It holds 7 reactions and 35 genes.
The model file names no subsystems; reactions are grouped by the subsystem or pathway that their identifiers have in BiGG, VMH, KEGG or MetaCyc, so a group may be only a fragment of its pathway.

1. (S)-3-Hydroxybutanoyl-CoA:NAD+ oxidoreductase (rxn01451_c0), EC 1.1.1.211, 1.1.1.35
   NAD + (S)-3-Hydroxybutyryl-CoA <-> NADH + H+ + Acetoacetyl-CoA  (cytosol_0)
   Genes: ((N2E2_annotated_genome.CDS.7119 or N2E2_annotated_genome.CDS.9221 or N2E2_annotated_genome.CDS.5970) and (N2E2_annotated_genome.CDS.10831 or N2E2_annotated_genome.CDS.9203 or N2E2_annotated_genome.CDS.7119 or N2E2_annotated_genome.CDS.7432 or N2E2_annotated_genome.CDS.9221 or N2E2_annotated_genome.CDS.9961 or N2E2_annotated_genome.CDS.9695 or N2E2_annotated_genome.CDS.9298)) or ((N2E2_annotated_genome.CDS.7119 or N2E2_annotated_genome.CDS.10831 or N2E2_annotated_genome.CDS.9203 or N2E2_annotated_genome.CDS.9298 or N2E2_annotated_genome.CDS.9961 or N2E2_annotated_genome.CDS.9695 or N2E2_annotated_genome.CDS.9221 or N2E2_annotated_genome.CDS.7432))

2. Acetyl-CoA:acetyl-CoA C-acetyltransferase (rxn00178_c0), EC 2.3.1.9
   2 Acetyl-CoA <-> CoA + Acetoacetyl-CoA  (cytosol_0)
   Genes: ((N2E2_annotated_genome.CDS.9222 or N2E2_annotated_genome.CDS.8455 or N2E2_annotated_genome.CDS.7117 or N2E2_annotated_genome.CDS.6740 or N2E2_annotated_genome.CDS.11626 or N2E2_annotated_genome.CDS.9503 or N2E2_annotated_genome.CDS.9694)) or ((N2E2_annotated_genome.CDS.9694 or N2E2_annotated_genome.CDS.9299 or N2E2_annotated_genome.CDS.11626 or N2E2_annotated_genome.CDS.9503 or N2E2_annotated_genome.CDS.7117 or N2E2_annotated_genome.CDS.6740 or N2E2_annotated_genome.CDS.9222))

3. Glutaryl-CoA:(acceptor) 2,3-oxidoreductase (decarboxylating) (rxn01802_c0), EC 1.3.99.7
   FAD + H+ + Glutaryl-CoA <-> CO2 + Crotonyl-CoA + FADH2  (cytosol_0)
   Genes: N2E2_annotated_genome.CDS.10118

4. Butanoyl-CoA:oxygen 2-oxidoreductase (rxn00872_c0), EC 1.3.3.6, 1.3.8.1, 1.3.99.-
   Crotonyl-CoA + FADH2 -> FAD + H+ + Butyryl-CoA  (cytosol_0)
   Genes: N2E2_annotated_genome.CDS.9586

5. (S)-3-Hydroxybutanoyl-CoA hydro-lyase (rxn02167_c0), EC 4.2.1.-, 4.2.1.17, 4.2.1.55
   (S)-3-Hydroxybutyryl-CoA <-> H2O + Crotonyl-CoA  (cytosol_0)
   Genes: N2E2_annotated_genome.CDS.8313 or N2E2_annotated_genome.CDS.9312 or N2E2_annotated_genome.CDS.9205 or N2E2_annotated_genome.CDS.9311 or N2E2_annotated_genome.CDS.8348 or N2E2_annotated_genome.CDS.7432 or N2E2_annotated_genome.CDS.9204 or N2E2_annotated_genome.CDS.8184 or N2E2_annotated_genome.CDS.9695 or N2E2_annotated_genome.CDS.9961 or N2E2_annotated_genome.CDS.9210 or N2E2_annotated_genome.CDS.11511 or N2E2_annotated_genome.CDS.9298

6. primary_alcohol:NAD+ oxidoreductase (rxn05871_c0), EC 1.1.1.1, 1.1.1.71
   NAD + 1-Alcohol <-> NADH + H+ + RCHO  (cytosol_0)
   Genes: N2E2_annotated_genome.CDS.6001 or N2E2_annotated_genome.CDS.7098 or N2E2_annotated_genome.CDS.7433 or N2E2_annotated_genome.CDS.10966 or N2E2_annotated_genome.CDS.8298 or N2E2_annotated_genome.CDS.8866 or N2E2_annotated_genome.CDS.8714

7. (S)-3-Hydroxybutanoyl-CoA 3-epimerase (rxn02345_c0), EC 5.1.2.3
   (S)-3-Hydroxybutyryl-CoA <-> (R)-3-Hydroxybutanoyl-CoA  (cytosol_0)
   Genes: ((N2E2_annotated_genome.CDS.9221 or N2E2_annotated_genome.CDS.7432 or N2E2_annotated_genome.CDS.7119 or N2E2_annotated_genome.CDS.9298 or N2E2_annotated_genome.CDS.9695 or N2E2_annotated_genome.CDS.9961)) or ((N2E2_annotated_genome.CDS.7119 or N2E2_annotated_genome.CDS.9298 or N2E2_annotated_genome.CDS.9961 or N2E2_annotated_genome.CDS.9695 or N2E2_annotated_genome.CDS.9221 or N2E2_annotated_genome.CDS.7432))